A KEGG organism pathway
Organism: Moraxella sp. K02 (Prokaryotes > Bacteria > other Gammaproteobacteria > Moraxella)
Genes are placed on KEGG's reference pathway by orthology. The organism may not use every step.
Only part of this genome's gene assignments is listed here.

Genes:
secA (MOXK02_16140): preprotein translocase subunit SecA [K03070; EC 7.4.2.8]
secB (MOXK02_13450): preprotein translocase subunit SecB [K03071]
secE (MOXK02_05170): preprotein translocase subunit SecE [K03073]
secG (MOXK02_20040): preprotein translocase subunit SecG [K03075]
secY (MOXK02_16450): preprotein translocase subunit SecY [K03076]
lepB (MOXK02_20390): signal peptidase I [K03100; EC 3.4.21.89]
lspA_1 (MOXK02_15720): signal peptidase II [K03101; EC 3.4.23.36]
lspA_2 (MOXK02_22480): signal peptidase II [K03101; EC 3.4.23.36]
ffh (MOXK02_18750): signal recognition particle subunit SRP54 [K03106; EC 3.6.5.4]
ftsY (MOXK02_08270): fused signal recognition particle receptor [K03110]
tatA (MOXK02_02410): Sec-independent protein translocase subunit TatA [K03116]
tatC (MOXK02_02390): sec-independent protein translocase protein TatC [K03118]
yajC (MOXK02_10190): preprotein translocase subunit YajC [K03210]
yidC (MOXK02_22270): YidC/Oxa1 family membrane protein insertase [K03217]

This pathway is Protein export - Moraxella sp. K02.
KEGG pathway mork03060
Class: Genetic Information Processing > Folding, sorting and degradation
